Purine metabolism in an organism or community that the file does not name
Subsystem of GCF_016458805.1 (allons42/eBiota), a genome-scale metabolic model of an organism or community that the file does not name. It holds 4 reactions and 3 genes.
The model file names no subsystems; reactions are grouped by the subsystem or pathway that their identifiers have in BiGG, VMH, KEGG or MetaCyc, so a group may be only a fragment of its pathway.

- Allantoin [extracellular space] + H+ [extracellular space] <=> Allantoin [cytosol] + H+ [cytosol]. Allantoin transport in via proton symport, encoded by WP_124826316.1.
- ATP + Deoxyadenosine => ADP + DAMP + H+ in the cytosol. Deoxyadenosine kinase (EC 2.7.1.76), no gene assigned.
- ATP + Deoxyguanosine => ADP + DGMP + H+ in the cytosol. Deoxyguanosine kinase (EC 2.7.1.113, 2.7.1.145, 2.7.1.74), encoded by WP_175750732.1.
- Guanosine + H2O => Guanine + D-Ribose in the cytosol. Gnnuc (EC 3.2.2.8), encoded by WP_124829527.1.